AGORA2 Clostridium perfringens NCTC 8239: Glycerophospholipid metabolism (part 2 of 2)
Organism: Clostridium perfringens NCTC 8239
184 reactions and 64 genes.

96. isotetradecanoyl-CDPdiacylglycerolsn-glycerol-3-phosphate 3-phosphatidyltransferase (PGSAI14), EC 2.7.8.5
   CDP-1,2-diisotetradecanoylglycerol (12-methyl-tridecanoyl, iso-C14) + Glycerol 3-phosphate → CMP + H+ + Phosphatidylglycerophosphate (12-methyltridecanoyl, iso-C14)  (cytosol)
   Genes: pgsA [WP_003469140.1] or AC7_RS07655 or AC7_RS04645

97. isotetradecanoyl-CDPdiacylglycerol-serine O-phosphatidyltransferase (PSSAI14), EC 2.7.8.8
   CDP-1,2-diisotetradecanoylglycerol (12-methyl-tridecanoyl, iso-C14) + L-serine → CMP + H+ + Phosphatidylserine (12-methyl-tridecanoyl, iso-C14)  (cytosol)
   Genes: pssA [WP_003453570.1] or AC7_RS14310

98. isotetradecanoyl-phosphatidylserine decarboxylase (PSDI14), EC 4.1.1.65
   H+ + Phosphatidylserine (12-methyl-tridecanoyl, iso-C14) → CO2 + Phosphatidylethanolamine (12-methyl-tridecanoyl, iso-C14)  (cytosol)
   Genes: WP_003472663.1

99. isopentadecanoyl-glycerol-3-phosphate O-acyltransferase (G3PATI15), EC 2.3.1.15
   Glycerol 3-phosphate + H+ + fa3coa,Iso-C15:0 CoA Isopentadecanoyl-CoA → 1-isopentadecanoyl-sn-glycerol 3-phosphate (13-methyl-tetradecanoyl, iso-C15) + CoA  (cytosol)
   Genes: AC7_RS07885 and unknown gene

100. isopentadecanoyl-1-acylglycerol-3-phosphate O-acyltransferase (ACOAAGPATI15), EC 2.3.1.51
   1-isopentadecanoyl-sn-glycerol 3-phosphate (13-methyl-tetradecanoyl, iso-C15) + fa3coa,Iso-C15:0 CoA Isopentadecanoyl-CoA → CoA + H+ + 1,2-diisopentadecanoyl-sn-glycerol 3-phosphate (13-methyl-tetradecanoyl, iso-C15)  (cytosol)
   Genes: AC7_RS06915

101. isopentadecanoyl-phosphatidate cytidylyltransferase (DASYNI15), EC 2.7.7.41
   CTP + H+ + 1,2-diisopentadecanoyl-sn-glycerol 3-phosphate (13-methyl-tetradecanoyl, iso-C15) → CDP-1,2-diisopentadecanoylglycerol (13-methyl-tetradecanoyl, iso-C15) + Diphosphate  (cytosol)
   Genes: AC7_RS07760 or I6G60_RS06865 [WP_003459799.1]

102. isopentadecanoyl-CDPdiacylglycerolsn-glycerol-3-phosphate 3-phosphatidyltransferase (PGSAI15), EC 2.7.8.5
   CDP-1,2-diisopentadecanoylglycerol (13-methyl-tetradecanoyl, iso-C15) + Glycerol 3-phosphate → CMP + H+ + Phosphatidylglycerophosphate (13-methyltetradecanoyl, iso-C15)  (cytosol)
   Genes: pgsA [WP_003469140.1] or AC7_RS07655 or AC7_RS04645

103. isopentadecanoyl-CDPdiacylglycerol-serine O-phosphatidyltransferase (PSSAI15), EC 2.7.8.8
   CDP-1,2-diisopentadecanoylglycerol (13-methyl-tetradecanoyl, iso-C15) + L-serine → CMP + H+ + Phosphatidylserine (13-methyl-tetradecanoyl, iso-C15)  (cytosol)
   Genes: AC7_RS14310 or pssA [WP_003453570.1]

104. isopentadecanoyl-phosphatidylserine decarboxylase (PSDI15), EC 4.1.1.65
   H+ + Phosphatidylserine (13-methyl-tetradecanoyl, iso-C15) → CO2 + Phosphatidylethanolamine (13-methyl-tetradecanoyl, iso-C15)  (cytosol)
   Genes: WP_003472663.1

105. isohexadecanoyl-glycerol-3-phosphate O-acyltransferase (G3PATI16), EC 2.3.1.15
   Glycerol 3-phosphate + H+ + fa6coa,Iso-C16:0 CoA Isohexadecanoyl-CoA → 1-isohexadecanoyl-sn-glycerol 3-phosphate (14-methyl-pentadecanoyl, iso-C16) + CoA  (cytosol)
   Genes: AC7_RS07885 and unknown gene

106. isohexadecanoyl-1-acylglycerol-3-phosphate O-acyltransferase (ACOAAGPATI16), EC 2.3.1.51
   1-isohexadecanoyl-sn-glycerol 3-phosphate (14-methyl-pentadecanoyl, iso-C16) + fa6coa,Iso-C16:0 CoA Isohexadecanoyl-CoA → CoA + H+ + 1,2-diisohexadecanoyl-sn-glycerol 3-phosphate (14-methyl-pentadecanoyl, iso-C16)  (cytosol)
   Genes: AC7_RS06915

107. isohexadecanoyl-phosphatidate cytidylyltransferase (DASYNI16), EC 2.7.7.41
   CTP + H+ + 1,2-diisohexadecanoyl-sn-glycerol 3-phosphate (14-methyl-pentadecanoyl, iso-C16) → CDP-1,2-diisohexadecanoylglycerol (14-methyl-pentadecanoyl, iso-C16) + Diphosphate  (cytosol)
   Genes: I6G60_RS06865 [WP_003459799.1] or AC7_RS07760

108. isohexadecanoyl-CDPdiacylglycerolsn-glycerol-3-phosphate 3-phosphatidyltransferase (PGSAI16), EC 2.7.8.5
   CDP-1,2-diisohexadecanoylglycerol (14-methyl-pentadecanoyl, iso-C16) + Glycerol 3-phosphate → CMP + H+ + Phosphatidylglycerophosphate (14-methylpentadecanoyl, iso-C16)  (cytosol)
   Genes: AC7_RS04645 or AC7_RS07655 or pgsA [WP_003469140.1]

109. isohexadecanoyl-CDPdiacylglycerol-serine O-phosphatidyltransferase (PSSAI16), EC 2.7.8.8
   CDP-1,2-diisohexadecanoylglycerol (14-methyl-pentadecanoyl, iso-C16) + L-serine → CMP + H+ + Phosphatidylserine (14-methyl-pentadecanoyl, iso-C16)  (cytosol)
   Genes: pssA [WP_003453570.1] or AC7_RS14310

110. isohexadecanoyl-phosphatidylserine decarboxylase (PSDI16), EC 4.1.1.65
   H+ + Phosphatidylserine (14-methyl-pentadecanoyl, iso-C16) → CO2 + Phosphatidylethanolamine (14-methyl-pentadecanoyl, iso-C16)  (cytosol)
   Genes: WP_003472663.1

111. isoheptadecanoyl-glycerol-3-phosphate O-acyltransferase (G3PATI17), EC 2.3.1.15
   Glycerol 3-phosphate + fa11coa, Iso-C17:0 CoA Isoheptadecanoyl-CoA → 1-isoheptadecanoyl-sn-glycerol 3-phosphate (15-methyl-hexadecanoyl, iso-C17) + CoA  (cytosol)
   Genes: unknown gene and AC7_RS07885

112. isoheptadecanoyl-1-acylglycerol-3-phosphate O-acyltransferase (ACOAAGPATI17), EC 2.3.1.51
   1-isoheptadecanoyl-sn-glycerol 3-phosphate (15-methyl-hexadecanoyl, iso-C17) + fa11coa, Iso-C17:0 CoA Isoheptadecanoyl-CoA → CoA + 1,2-diisoheptadecanoyl-sn-glycerol 3-phosphate (15-methyl-hexadecanoyl, iso-C17)  (cytosol)
   Genes: AC7_RS06915

113. isoheptadecanoyl-phosphatidate cytidylyltransferase (DASYNI17), EC 2.7.7.41
   CTP + H+ + 1,2-diisoheptadecanoyl-sn-glycerol 3-phosphate (15-methyl-hexadecanoyl, iso-C17) → CDP-1,2-diisoheptadecanoylglycerol (15-methyl-hexadecanoyl, iso-C17) + Diphosphate  (cytosol)
   Genes: I6G60_RS06865 [WP_003459799.1] or AC7_RS07760

114. isoheptadecanoyl-CDPdiacylglycerolsn-glycerol-3-phosphate 3-phosphatidyltransferase (PGSAI17), EC 2.7.8.5
   CDP-1,2-diisoheptadecanoylglycerol (15-methyl-hexadecanoyl, iso-C17) + Glycerol 3-phosphate → CMP + H+ + Phosphatidylglycerophosphate (15-methyl-hexadecanoyl, iso-C17)  (cytosol)
   Genes: AC7_RS04645 or AC7_RS07655 or pgsA [WP_003469140.1]

115. isoheptadecanoyl-Phosphatidylglycerophosphate phosphohydrolase (PGPPI17), EC 3.1.3.27
   H2O + Phosphatidylglycerophosphate (15-methyl-hexadecanoyl, iso-C17) → Phosphatidylglycerol (15-methyl-hexadecanoyl, iso-C17) + phosphate  (cytosol)

116. isoheptadecanoyl-CDPdiacylglycerol-serine O-phosphatidyltransferase (PSSAI17), EC 2.7.8.8
   CDP-1,2-diisoheptadecanoylglycerol (15-methyl-hexadecanoyl, iso-C17) + L-serine → CMP + H+ + Phosphatidylserine (15-methyl-hexadecanoyl, iso-C17)  (cytosol)
   Genes: AC7_RS14310 or pssA [WP_003453570.1]

117. isoheptadecanoyl-phosphatidylserine decarboxylase (PSDI17), EC 4.1.1.65
   H+ + Phosphatidylserine (15-methyl-hexadecanoyl, iso-C17) → CO2 + Phosphatidylethanolamine (15-methyl-hexadecanoyl, iso-C17)  (cytosol)
   Genes: WP_003472663.1

118. glycerol-3-phosphate cytidylyltransferase (G3PCT), EC 2.7.7.39
   CTP + Glycerol 3-phosphate + H+ → CDPglycerol + Diphosphate  (cytosol)

119. glycerol-3-phosphate dehydrogenase (NADP) (G3PD2), EC 1.1.1.94
   Glycerol 3-phosphate + NADP+ → Dihydroxyacetone phosphate + H+ + NADPH  (cytosol)
   Genes: AC7_RS08050 or AC7_RS08050

120. glycerol-3-phosphate dehydrogenase (ubiquinone-8) (G3PD5), EC 1.1.99.5
   Glycerol 3-phosphate + Ubiquinone-8 → Dihydroxyacetone phosphate + Ubiquinol-8  (cytosol)
   Genes: AC7_RS11455 or AC7_RS05375 or AC7_RS09355

121. glycerol 3 phosphate dehydrogenase FAD irreversible (G3PD8i)
   FAD + Glycerol 3-phosphate → Dihydroxyacetone phosphate + FADH2  (cytosol)
   Genes: AC7_RS11455 or AC7_RS05375 or AC7_RS09355

122. Glycerophosphodiester glycerophosphohydrolase (GPDGPH)
   Glycerophosphodiester + H2O ⇌ Glycerol 3-phosphate + H+ + alcohol  (cytosol)
   Genes: WP_003471093.1

123. Phosphatidylserine syntase (n-C18:0) (PSSA180), EC 2.7.8.8
   CDP-1,2-dioctadecanoylglycerol + L-serine → CMP + H+ + phosphatidylserine (dioctadecanoyl, n-C18:0)  (cytosol)
   Genes: AC7_RS14310 or pssA [WP_003453570.1]

124. Phosphatidylserine decarboxylase (n-C18:0) (PSD180), EC 4.1.1.65
   H+ + phosphatidylserine (dioctadecanoyl, n-C18:0) → CO2 + phosphatidylethanolamine (dioctadecanoyl, n-C18:0)  (cytosol)
   Genes: WP_003472663.1

125. apolipoprotein N acyl transferase (APAT), EC 2.3.1.-
   Acetyl-CoA + H2O + 2,3,4,5-Tetrahydrodipicolinate ⇌ N Acetyl L 2 amino 6 oxopimelate + CoA  (cytosol)
   Genes: dapD [WP_003454957.1] or AC7_RS00615

126. CTP:D-fructose-6-phosphate 1-phosphotransferase (CTPF6PT)
   CTP + D-Fructose 6-phosphate ⇌ CDP + D-Fructose 1,6-bisphosphate + H+  (cytosol)
   Genes: WP_003472595.1 or AC7_RS11725

127. diacylglycerol kinase (n-C12:0) (DAGK120), EC 2.7.1.107
   1,2-Diacyl-sn-glycerol (didodecanoyl, n-C12:0) + ATP → ADP + H+ + 1,2-didodecanoyl-sn-glycerol 3-phosphate  (cytosol)
   Genes: I6G60_RS05250 [WP_003455106.1] or AC7_RS01150 or WP_003472653.1

128. diacylglycerol kinase (n-C14:0) (DAGK140), EC 2.7.1.107
   1,2-Diacyl-sn-glycerol (ditetradecanoyl, n-C14:0) + ATP → ADP + H+ + 1,2-ditetradecanoyl-sn-glycerol 3-phosphate  (cytosol)
   Genes: WP_003472653.1 or AC7_RS01150 or I6G60_RS05250 [WP_003455106.1]

129. diacylglycerol kinase (n-C14:1) (DAGK141), EC 2.7.1.107
   1,2-Diacyl-sn-glycerol (ditetradec-7-enoyl, n-C14:1) + ATP → ADP + H+ + 1,2-ditetradec-7-enoyl-sn-glycerol 3-phosphate  (cytosol)
   Genes: WP_003472653.1 or I6G60_RS05250 [WP_003455106.1] or AC7_RS01150

130. diacylglycerol kinase (n-C16:0) (DAGK160), EC 2.7.1.107
   1,2-Diacyl-sn-glycerol (dihexadecanoyl, n-C16:0) + ATP → ADP + H+ + 1,2-dihexadecanoyl-sn-glycerol 3-phosphate  (cytosol)
   Genes: WP_003472653.1 or AC7_RS01150 or I6G60_RS05250 [WP_003455106.1]

131. diacylglycerol kinase (n-C16:1) (DAGK161), EC 2.7.1.107
   1,2-Diacyl-sn-glycerol (dihexadec-9-enoyl, n-C16:1) + ATP → ADP + H+ + 1,2-dihexadec-9-enoyl-sn-glycerol 3-phosphate  (cytosol)
   Genes: I6G60_RS05250 [WP_003455106.1] or AC7_RS01150 or WP_003472653.1

132. diacylglycerol kinase (n-C18:0) (DAGK180), EC 2.7.1.107
   1,2-Diacyl-sn-glycerol (dioctadecanoyl, n-C18:0) + ATP → ADP + H+ + 1,2-dioctadecanoyl-sn-glycerol 3-phosphate  (cytosol)
   Genes: WP_003472653.1 or I6G60_RS05250 [WP_003455106.1] or AC7_RS01150

133. diacylglycerol kinase (n-C18:1) (DAGK181), EC 2.7.1.107
   1,2-Diacyl-sn-glycerol (dioctadec-11-enoyl, n-C18:1) + ATP → ADP + H+ + 1,2-dioctadec-11-enoyl-sn-glycerol 3-phosphate  (cytosol)
   Genes: I6G60_RS05250 [WP_003455106.1] or AC7_RS01150 or WP_003472653.1

134. Ethanolamine-Phosphate Cytidylyltransferase (EPCTX), EC 2.7.7.14
   (2-Aminoethyl)phosphonate + CTP + H+ → CMP-2-aminoethylphosphonate + Diphosphate  (cytosol)
   Genes: AC7_RS01680

135. Glycerol 1,2-cyclic phosphate 2-glycerophosphohydrolase (GCPGPH)
   Glycerol 1,2-cyclic phosphate + H2O ⇌ DL-Glyceryl 1-phosphate  (cytosol)
   Genes: WP_003471093.1

136. Glycerophosphodiester Phosphodiesterase (Glycerophosphocholine) (GPDDA1), EC 3.1.4.2, 3.1.4.46
   sn-Glycero-3-phosphocholine + H2O → Choline + Glycerol 3-phosphate + H+  (cytosol)
   Genes: (AC7_RS00445 or AC7_RS05320) or WP_003471093.1

137. Choline dehydrogenase (NADP) (CHOLDH)
   Choline + NADP+ ⇌ betaine aldehyde + H+ + NADPH  (cytosol)
   Genes: yiaY [WP_003455491.1] or I6G60_RS11990 [WP_003455712.1] or WP_003474541.1 or I6G60_RS01060 [WP_003459942.1] or AC7_RS11055 or AC7_RS05180

138. anteisoheptadecanoyl-Diacylglycerol kinase (IAHDGK), EC 2.7.1.107
   1,2-Dianteisoheptadecanoyl-sn-glycerol + ATP → ADP + H+ + 1,2-dianteisoheptadecanoyl-sn-glycerol 3-phosphate (14-methyl-hexadecanoyl, anteiso-C17)  (cytosol)
   Genes: WP_003472653.1 or AC7_RS01150 or I6G60_RS05250 [WP_003455106.1]

139. anteisopentadecanoyl-Diacylglycerol kinase (IAPDGK), EC 2.7.1.107
   1,2-Dianteisopentadecanoyl-sn-glycerol + ATP → ADP + H+ + 1,2-dianteisopentadecanoyl-sn-glycerol 3-phosphate (12-methyl-tetradecanoyl, anteiso-C15)  (cytosol)
   Genes: I6G60_RS05250 [WP_003455106.1] or AC7_RS01150 or WP_003472653.1

140. isoheptadecanoyl-Diacylglycerol kinase (IHDGK), EC 2.7.1.107
   1,2-Diisoheptadecanoyl-sn-glycerol + ATP → ADP + H+ + 1,2-diisoheptadecanoyl-sn-glycerol 3-phosphate (15-methyl-hexadecanoyl, iso-C17)  (cytosol)
   Genes: WP_003472653.1 or AC7_RS01150 or I6G60_RS05250 [WP_003455106.1]

141. isohexadecanoyl-Diacylglycerol kinase (IHXDGK), EC 2.7.1.107
   1,2-Diisohexadecanoyl-sn-glycerol + ATP → ADP + H+ + 1,2-diisohexadecanoyl-sn-glycerol 3-phosphate (14-methyl-pentadecanoyl, iso-C16)  (cytosol)
   Genes: AC7_RS01150 or I6G60_RS05250 [WP_003455106.1] or WP_003472653.1

142. isopentadecanoyl-Diacylglycerol kinase (IPDGK), EC 2.7.1.107
   1,2-Diisopentadecanoyl-sn-glycerol + ATP → ADP + H+ + 1,2-diisopentadecanoyl-sn-glycerol 3-phosphate (13-methyl-tetradecanoyl, iso-C15)  (cytosol)
   Genes: WP_003472653.1 or AC7_RS01150 or I6G60_RS05250 [WP_003455106.1]

143. isotetradecanoyl-Diacylglycerol kinase (ITDGK), EC 2.7.1.107
   1,2-Diisotetradecanoyl-sn-glycerol + ATP → ADP + H+ + 1,2-diisotetradecanoyl-sn-glycerol 3-phosphate (12-methyl-tridecanoyl, iso-C14)  (cytosol)
   Genes: WP_003472653.1 or I6G60_RS05250 [WP_003455106.1] or AC7_RS01150

144. Lysolecithin 2,3-acylmutase (LPCHOL23AM)
   2-Acyl-Sn-Glycero-3-Phosphocholine ⇌ lysophosphatidylcholine  (cytosol)
   Genes: AC7_RS06370 or WP_003457908.1

145. Lysophospholipase L1 (2-acylglycerophosphoethanolamine, n-C12:0) (LPLIPAL1E120), EC 3.1.1.5
   1-Acyl-sn-glycero-3-phosphoethanolamine (n-C12:0) + H2O → laurate + sn-Glycero-3-phosphoethanolamine + H+  (cytosol)
   Genes: (AC7_RS01005 or WP_004458642.1) or AC7_RS02820

146. Glycerophosphodiester phosphodiesterase (Glycerophosphoethanolamine) (GPDDA2), EC 3.1.4.46
   sn-Glycero-3-phosphoethanolamine + H2O → Ethanolamine + Glycerol 3-phosphate + H+  (cytosol)
   Genes: (AC7_RS00445 or AC7_RS05320) or WP_003471093.1

147. Lysophospholipase L1 (2-acylglycerophosphoethanolamine, n-C14:0) (LPLIPAL1E140), EC 3.1.1.5
   1-Acyl-sn-glycero-3-phosphoethanolamine (n-C14:0) + H2O → sn-Glycero-3-phosphoethanolamine + H+ + tetradecanoate (n-C14:0)  (cytosol)
   Genes: (AC7_RS01005 or WP_004458642.1) or AC7_RS02820

148. Lysophospholipase L1 (2-acylglycerophosphoethanolamine, n-C14:1) (LPLIPAL1E141), EC 3.1.1.5
   1-Acyl-sn-glycero-3-phosphoethanolamine (n-C14:1) + H2O → sn-Glycero-3-phosphoethanolamine + H+ + tetradecenoate (n-C14:1)  (cytosol)
   Genes: (WP_004458642.1 or AC7_RS01005) or AC7_RS02820

149. Lysophospholipase L1 (2-acylglycerophosphoethanolamine, n-C16:0) (LPLIPAL1E160), EC 3.1.1.5
   1-Acyl-sn-glycero-3-phosphoethanolamine (n-C16:0) + H2O → sn-Glycero-3-phosphoethanolamine + H+ + Hexadecanoate (n-C16:0)  (cytosol)
   Genes: (AC7_RS01005 or WP_004458642.1) or AC7_RS02820

150. Lysophospholipase L1 (2-acylglycerophosphoethanolamine, n-C16:1) (LPLIPAL1E161), EC 3.1.1.5
   1-Acyl-sn-glycero-3-phosphoethanolamine (n-C16:1) + H2O → sn-Glycero-3-phosphoethanolamine + H+ + Hexadecenoate (n-C16:1)  (cytosol)
   Genes: (AC7_RS01005 or WP_004458642.1) or AC7_RS02820

151. Lysophospholipase L1 (2-acylglycerophosphoethanolamine, n-C18:0) (LPLIPAL1E180), EC 3.1.1.5
   1-Acyl-sn-glycero-3-phosphoethanolamine (n-C18:0) + H2O → sn-Glycero-3-phosphoethanolamine + H+ + octadecanoate (n-C18:0)  (cytosol)
   Genes: (AC7_RS01005 or WP_004458642.1) or AC7_RS02820

152. Lysophospholipase L1 (2-acylglycerophosphoethanolamine, n-C18:1) (LPLIPAL1E181), EC 3.1.1.5
   1-Acyl-sn-glycero-3-phosphoethanolamine (n-C18:1) + H2O → sn-Glycero-3-phosphoethanolamine + H+ + octadecenoate (n-C18:1)  (cytosol)
   Genes: (WP_004458642.1 or AC7_RS01005) or AC7_RS02820

153. Lysophospholipase L1 (2-acylglycerophosphoglycerol, n-C12:0) (LPLIPAL1G120), EC 3.1.1.5
   1-Acyl-sn-glycero-3-phosphoglycerol (n-C12:0) + H2O → laurate + Glycerophosphoglycerol + H+  (cytosol)
   Genes: (AC7_RS01005 or WP_004458642.1) or AC7_RS02820

154. Glycerophosphodiester phosphodiesterase (Glycerophosphoglycerol) (GPDDA4), EC 3.1.4.46
   Glycerophosphoglycerol + H2O → Glycerol 3-phosphate + Glycerol + H+  (cytosol)
   Genes: AC7_RS00445 or AC7_RS05320

155. Lysophospholipase L1 (2-acylglycerophosphoglycerol, n-C14:0) (LPLIPAL1G140), EC 3.1.1.5
   1-Acyl-sn-glycero-3-phosphoglycerol (n-C14:0) + H2O → Glycerophosphoglycerol + H+ + tetradecanoate (n-C14:0)  (cytosol)
   Genes: (AC7_RS01005 or WP_004458642.1) or AC7_RS02820

156. Lysophospholipase L1 (2-acylglycerophosphoglycerol, n-C14:1) (LPLIPAL1G141), EC 3.1.1.5
   1-Acyl-sn-glycero-3-phosphoglycerol (n-C14:1) + H2O → Glycerophosphoglycerol + H+ + tetradecenoate (n-C14:1)  (cytosol)
   Genes: (WP_004458642.1 or AC7_RS01005) or AC7_RS02820

157. Lysophospholipase L1 (2-acylglycerophosphoglycerol, n-C16:0) (LPLIPAL1G160), EC 3.1.1.5
   1-Acyl-sn-glycero-3-phosphoglycerol (n-C16:0) + H2O → Glycerophosphoglycerol + H+ + Hexadecanoate (n-C16:0)  (cytosol)
   Genes: (AC7_RS01005 or WP_004458642.1) or AC7_RS02820

158. Lysophospholipase L1 (2-acylglycerophosphoglycerol, n-C16:1) (LPLIPAL1G161), EC 3.1.1.5
   1-Acyl-sn-glycero-3-phosphoglycerol (n-C16:1) + H2O → Glycerophosphoglycerol + H+ + Hexadecenoate (n-C16:1)  (cytosol)
   Genes: (WP_004458642.1 or AC7_RS01005) or AC7_RS02820

159. Lysophospholipase L1 (2-acylglycerophosphoglycerol, n-C18:0) (LPLIPAL1G180), EC 3.1.1.5
   1-Acyl-sn-glycero-3-phosphoglycerol (n-C18:0) + H2O → Glycerophosphoglycerol + H+ + octadecanoate (n-C18:0)  (cytosol)
   Genes: (AC7_RS01005 or WP_004458642.1) or AC7_RS02820

160. Lysophospholipase L1 (2-acylglycerophosphoglycerol, n-C18:1) (LPLIPAL1G181), EC 3.1.1.5
   1-Acyl-sn-glycero-3-phosphoglycerol (n-C18:1) + H2O → Glycerophosphoglycerol + H+ + octadecenoate (n-C18:1)  (cytosol)
   Genes: (WP_004458642.1 or AC7_RS01005) or AC7_RS02820

161. Lysophospholipase L2 (2-acylglycerophosphotidate, n-C12:0) (LPLIPAL2A120), EC 3.1.1.5
   2-dodecanoyl-sn-glycerol 3-phosphate + H2O → laurate + Glycerol 3-phosphate + 2 H+  (cytosol)
   Genes: (WP_004458642.1 or AC7_RS01005) or AC7_RS02820

162. Lysophospholipase L2 (2-acylglycerophosphotidate, n-C14:0) (LPLIPAL2A140), EC 3.1.1.5
   2-tetradecanoyl-sn-glycerol 3-phosphate + H2O → Glycerol 3-phosphate + 2 H+ + tetradecanoate (n-C14:0)  (cytosol)
   Genes: (AC7_RS01005 or WP_004458642.1) or AC7_RS02820

163. Lysophospholipase L2 (2-acylglycerophosphotidate, n-C14:1) (LPLIPAL2A141), EC 3.1.1.5
   2-tetradec-7-enoyl-sn-glycerol 3-phosphate + H2O → Glycerol 3-phosphate + 2 H+ + tetradecenoate (n-C14:1)  (cytosol)
   Genes: (AC7_RS01005 or WP_004458642.1) or AC7_RS02820

164. Lysophospholipase L2 (2-acylglycerophosphotidate, n-C16:0) (LPLIPAL2A160), EC 3.1.1.5
   2-hexadecanoyl-sn-glycerol 3-phosphate + H2O → Glycerol 3-phosphate + 2 H+ + Hexadecanoate (n-C16:0)  (cytosol)
   Genes: (WP_004458642.1 or AC7_RS01005) or AC7_RS02820

165. Lysophospholipase L2 (2-acylglycerophosphotidate, n-C16:1) (LPLIPAL2A161), EC 3.1.1.5
   2-hexadec-9-enoyl-sn-glycerol 3-phosphate + H2O → Glycerol 3-phosphate + 2 H+ + Hexadecenoate (n-C16:1)  (cytosol)
   Genes: (WP_004458642.1 or AC7_RS01005) or AC7_RS02820

166. Lysophospholipase L2 (2-acylglycerophosphotidate, n-C18:0) (LPLIPAL2A180), EC 3.1.1.5
   2-octadecanoyl-sn-glycerol 3-phosphate + H2O → Glycerol 3-phosphate + 2 H+ + octadecanoate (n-C18:0)  (cytosol)
   Genes: (AC7_RS01005 or WP_004458642.1) or AC7_RS02820

167. Lysophospholipase L2 (2-acylglycerophosphotidate, n-C18:1) (LPLIPAL2A181), EC 3.1.1.5
   2-octadec-11-enoyl-sn-glycerol 3-phosphate + H2O → Glycerol 3-phosphate + 2 H+ + octadecenoate (n-C18:1)  (cytosol)
   Genes: (AC7_RS01005 or WP_004458642.1) or AC7_RS02820

168. Lysophospholipase L2 (2-acylglycerophosphoethanolamine, n-C12:0) (LPLIPAL2E120), EC 3.1.1.5
   2-Acyl-sn-glycero-3-phosphoethanolamine (n-C12:0) + H2O → laurate + sn-Glycero-3-phosphoethanolamine + H+  (cytosol)
   Genes: (AC7_RS01005 or WP_004458642.1) or AC7_RS02820

169. Lysophospholipase L2 (2-acylglycerophosphoethanolamine, n-C14:0) (LPLIPAL2E140), EC 3.1.1.5
   2-Acyl-sn-glycero-3-phosphoethanolamine (n-C14:0) + H2O → sn-Glycero-3-phosphoethanolamine + H+ + tetradecanoate (n-C14:0)  (cytosol)
   Genes: (WP_004458642.1 or AC7_RS01005) or AC7_RS02820

170. Lysophospholipase L2 (2-acylglycerophosphoethanolamine, n-C14:1) (LPLIPAL2E141), EC 3.1.1.5
   2-Acyl-sn-glycero-3-phosphoethanolamine (n-C14:1) + H2O → sn-Glycero-3-phosphoethanolamine + H+ + tetradecenoate (n-C14:1)  (cytosol)
   Genes: (WP_004458642.1 or AC7_RS01005) or AC7_RS02820

171. Lysophospholipase L2 (2-acylglycerophosphoethanolamine, n-C16:0) (LPLIPAL2E160), EC 3.1.1.5
   2-Acyl-sn-glycero-3-phosphoethanolamine (n-C16:0) + H2O → sn-Glycero-3-phosphoethanolamine + H+ + Hexadecanoate (n-C16:0)  (cytosol)
   Genes: (AC7_RS01005 or WP_004458642.1) or AC7_RS02820

172. Lysophospholipase L2 (2-acylglycerophosphoethanolamine, n-C16:1) (LPLIPAL2E161), EC 3.1.1.5
   2-Acyl-sn-glycero-3-phosphoethanolamine (n-C16:1) + H2O → sn-Glycero-3-phosphoethanolamine + H+ + Hexadecenoate (n-C16:1)  (cytosol)
   Genes: (AC7_RS01005 or WP_004458642.1) or AC7_RS02820

173. Lysophospholipase L2 (2-acylglycerophosphoethanolamine, n-C18:0) (LPLIPAL2E180), EC 3.1.1.5
   2-Acyl-sn-glycero-3-phosphoethanolamine (n-C18:0) + H2O → sn-Glycero-3-phosphoethanolamine + H+ + octadecanoate (n-C18:0)  (cytosol)
   Genes: (WP_004458642.1 or AC7_RS01005) or AC7_RS02820

174. Lysophospholipase L2 (2-acylglycerophosphoethanolamine, n-C18:1) (LPLIPAL2E181), EC 3.1.1.5
   2-Acyl-sn-glycero-3-phosphoethanolamine (n-C18:1) + H2O → sn-Glycero-3-phosphoethanolamine + H+ + octadecenoate (n-C18:1)  (cytosol)
   Genes: (WP_004458642.1 or AC7_RS01005) or AC7_RS02820

175. Lysophospholipase L2 (2-acylglycerophosphoglycerol, n-C12:0) (LPLIPAL2G120), EC 3.1.1.5
   2-Acyl-sn-glycero-3-phosphoglycerol (n-C12:0) + H2O → laurate + Glycerophosphoglycerol + H+  (cytosol)
   Genes: (WP_004458642.1 or AC7_RS01005) or AC7_RS02820

176. Lysophospholipase L2 (2-acylglycerophosphoglycerol, n-C14:0) (LPLIPAL2G140), EC 3.1.1.5
   2-Acyl-sn-glycero-3-phosphoglycerol (n-C14:0) + H2O → Glycerophosphoglycerol + H+ + tetradecanoate (n-C14:0)  (cytosol)
   Genes: (AC7_RS01005 or WP_004458642.1) or AC7_RS02820

177. Lysophospholipase L2 (2-acylglycerophosphoglycerol, n-C14:1) (LPLIPAL2G141), EC 3.1.1.5
   2-Acyl-sn-glycero-3-phosphoglycerol (n-C14:1) + H2O → Glycerophosphoglycerol + H+ + tetradecenoate (n-C14:1)  (cytosol)
   Genes: (AC7_RS01005 or WP_004458642.1) or AC7_RS02820

178. Lysophospholipase L2 (2-acylglycerophosphoglycerol, n-C16:0) (LPLIPAL2G160), EC 3.1.1.5
   2-Acyl-sn-glycero-3-phosphoglycerol (n-C16:0) + H2O → Glycerophosphoglycerol + H+ + Hexadecanoate (n-C16:0)  (cytosol)
   Genes: (WP_004458642.1 or AC7_RS01005) or AC7_RS02820

179. Lysophospholipase L2 (2-acylglycerophosphoglycerol, n-C16:1) (LPLIPAL2G161), EC 3.1.1.5
   2-Acyl-sn-glycero-3-phosphoglycerol (n-C16:1) + H2O → Glycerophosphoglycerol + H+ + Hexadecenoate (n-C16:1)  (cytosol)
   Genes: (WP_004458642.1 or AC7_RS01005) or AC7_RS02820

180. Lysophospholipase L2 (2-acylglycerophosphoglycerol, n-C18:0) (LPLIPAL2G180), EC 3.1.1.5
   2-Acyl-sn-glycero-3-phosphoglycerol (n-C18:0) + H2O → Glycerophosphoglycerol + H+ + octadecanoate (n-C18:0)  (cytosol)
   Genes: (WP_004458642.1 or AC7_RS01005) or AC7_RS02820

181. Lysophospholipase L2 (2-acylglycerophosphoglycerol, n-C18:1) (LPLIPAL2G181), EC 3.1.1.5
   2-Acyl-sn-glycero-3-phosphoglycerol (n-C18:1) + H2O → Glycerophosphoglycerol + H+ + octadecenoate (n-C18:1)  (cytosol)
   Genes: (WP_004458642.1 or AC7_RS01005) or AC7_RS02820

182. CTP:N-methylethanolamine-phosphate cytidylyltransferase (MEAPCT)
   N-methylethanolaminium phosphate(1-) + CTP + H+ ⇌ CDP-N-methylethanolamine + Diphosphate  (cytosol)
   Genes: AC7_RS12415 or AC7_RS05065 or WP_003471526.1 or ispD [WP_003459324.1]

183. Phosphoethanolamine Cytidyltransferase (PETHCT), EC 2.7.7.14
   CTP + O-phosphonatoethanaminium(1-) + H+ → CDP-ethanolamine(1-) + Diphosphate  (cytosol)
   Genes: AC7_RS01680

184. Alkyl Acylglycerol Phosphoethanolamine Transferase (AGLPET)
   1-alkyl 2-acylglycerol + CDP-ethanolamine(1-) + H+ → 1-alkyl 2-acylglycerol 3-phosphoethanolamine + CMP + H2O  (cytosol)
   Genes: mraY [WP_003458662.1] or AC7_RS00365